Cardiolipin Biosynthesis CL(14:0/i-14:0/i-19:0/i-22:0) (SMP0203271)

Organism: Homo sapiens
Category: Metabolic

Summary:
Cardiolipin (CL) is an important component of the inner mitochondrial membrane where it constitutes about 20% of the total lipid composition. It is essential for the optimal function of numerous enzymes that are involved in mitochondrial energy metabolism (Wikipedia). Cardiolipin biosynthesis occurs mainly in the mitochondria, but there also exists an alternative synthesis route for CDP-diacylglycerol that takes place in the endoplasmic reticulum. This second route may supplement this pathway. All membrane-localized enzymes are coloured dark green in the image. First, dihydroxyacetone phosphate (or glycerone phosphate) from glycolysis is used by the cytosolic enzyme glycerol-3-phosphate dehydrogenase [NAD(+)] to synthesize sn-glycerol 3-phosphate. Second, the mitochondrial outer membrane enzyme glycerol-3-phosphate acyltransferase esterifies an acyl-group to the sn-1 position of sn-glycerol 3-phosphate to form 1-acyl-sn-glycerol 3-phosphate (lysophosphatidic acid or LPA). Third, the enzyme 1-acyl-sn-glycerol-3-phosphate acyltransferase converts LPA into phosphatidic acid (PA or 1,2-diacyl-sn-glycerol 3-phosphate) by esterifying an acyl-group to the sn-2 position of the glycerol backbone. PA is then transferred to the inner mitochondrial membrane to continue cardiolipin synthesis. Fourth, magnesium-dependent phosphatidate cytidylyltransferase catalyzes the conversion of PA into CDP-diacylglycerol. Fifth, CDP-diacylglycerol--glycerol-3-phosphate 3-phosphatidyltransferase synthesizes phosphatidylglycerophosphate (PGP). Sixth, phosphatidylglycerophosphatase and protein-tyrosine phosphatase dephosphorylates PGP to form phosphatidylglycerol (PG). Last, cardiolipin synthase catalyzes the synthesis of cardiolipin by transferring a phosphatidyl group from a second CDP-diacylglycerol to PG. It requires a divalent metal cation cofactor.

Reactions among these elements:
1. Dihydroxyacetone phosphate + NADH => Glycerol 3-phosphate + NAD; enzyme: Glycerol-3-phosphate dehydrogenase [NAD(+)], cytoplasmic (GPD1)
2. Tetradecanoyl-CoA  + Glycerol 3-phosphate => Coenzyme A + LysoPA(14:0/0:0); enzyme: Glycerol-3-phosphate acyltransferase (GPAM), glycerol-3-phosphate acyltransferase

Proteins:
Glycerol-3-phosphate dehydrogenase [NAD(+)], cytoplasmic (GPD1, P21695); 1-Acyl-sn-glycerol-3-phosphate acyltransferase epsilon (AGPAT5, Q9NUQ2); Phosphatidate cytidylyltransferase 2 (CDS2, O95674); CDP-diacylglycerol--glycerol-3-phosphate 3-phosphatidyltransferase, mitochondrial (PGS1, Q32NB8); Phosphatidylglycerophosphatase and protein-tyrosine phosphatase 1 (PTPMT1, Q8WUK0); Cardiolipin synthase (CRLS1, Q9UJA2); Glycerol-3-phosphate acyltransferase

Genes in the diagram:
GPAM

Metabolites:
CDP-DG(i-19:0/i-22:0); Coenzyme A; Cytidine monophosphate; Cytidine triphosphate; Dihydroxyacetone phosphate; Glycerol 3-phosphate; Hydrogen Ion; Isotetradecanoyl-CoA; LysoPA(14:0/0:0); NAD; NADH; PG(16:0/16:0); Phosphate; Pyrophosphate; Tetradecanoyl-CoA ; Water

References:
PMID 16678169, PMID 21173190, PMID 22409430, PMID 18238778, PMID 16460752, PMID 24549054, PMID 7772607, PMID 14702039, PMID 17974005